One subsystem of SRR9220420.asm1 (Gibbons-Lab/2021_microbiome_course_data), a genome-scale metabolic model of an organism or community that the file does not name: 6 reactions and 4 genes.
The model file names no subsystems; reactions are grouped by the subsystem or pathway that their identifiers have in BiGG, VMH, KEGG or MetaCyc, so a group may be only a fragment of its pathway.

1. Iron transport from ferric dicitrate via ABC system  periplasm
   ATP [cytosol] + Fe(III)dicitrate [periplasm] + H2O [cytosol] → ADP [cytosol] + Fe(III)dicitrate [cytosol] + H+ [cytosol] + Phosphate [cytosol]
   Genes: k141_36_1 or (k141_34_46 and k141_54_44)

2. Ferric dicitrate chelation
   2 Citrate + Iron (Fe3+) ⇌ Fe(III)dicitrate  (cytosol)
   Genes: none (spontaneous)

3. Ferrypioverdine  Pputida specific  Ton dependent transport
   Ferrypyoverdine P putida KT2440 specific [extracellular space] + H+ [periplasm] → Ferrypyoverdine P putida KT2440 specific [periplasm] + H+ [cytosol]

4. Ferrypyoverdine  dissociation reduction  Pputida specific
   2 Ferrypyoverdine P putida KT2440 specific + Reduced pyrroloquinoline-quinone ⇌ 2 Fe2+ + 2 H+ + Pyrroloquinoline-quinone + 2 Pyoverdine P putida specific  (periplasm)

5. Pyoverdine export system
   ATP [cytosol] + H2O [cytosol] + Pyoverdine P putida specific [periplasm] → ADP [cytosol] + H+ [cytosol] + Phosphate [cytosol] + Pyoverdine P putida specific [extracellular space]
   Genes: k141_34_23

6. Ferripyoverdine complex formation  P putida KT2440 specific
   Iron (Fe3+) + Pyoverdine P putida specific ⇌ Ferrypyoverdine P putida KT2440 specific  (extracellular space)
   Genes: none (spontaneous)

Genes: k141_36_1, k141_34_46, k141_54_44, k141_34_23

Subsystem: Iron uptake and metabolism